Common Pathway For Synthesis of Aromatic Compounds (DAHP synthase to chorismate) in Aquifex aeolicus VF5
Subsystem of Aquifex aeolicus VF5 SEED model (Fxe/biomodels), a genome-scale metabolic model of Aquifex aeolicus VF5. It holds 5 reactions and 5 genes.

- 5-Dehydroquinate -> H2O + 3-Dehydroshikimate in the cytosol. 3-Dehydroquinate hydro-lyase (EC 4.2.1.10), encoded by peg.14.
- NADP + Shikimate <-> NADPH + H+ + 3-Dehydroshikimate in the cytosol. Shikimate:NADP+ 5-oxidoreductase (EC 1.1.1.25), encoded by peg.626.
- ATP + Shikimate <-> ADP + 3-phosphoshikimate in the cytosol. ATP:shikimate 3-phosphotransferase (EC 2.7.1.71), encoded by peg.1509.
- Phosphoenolpyruvate + 3-phosphoshikimate <-> Phosphate + H+ + 5-O--1-Carboxyvinyl-3-phosphoshikimate in the cytosol. Phosphoenolpyruvate:3-phosphoshikimate (EC 2.5.1.19), encoded by peg.1074.
- 5-O--1-Carboxyvinyl-3-phosphoshikimate -> Phosphate + H+ + Chorismate in the cytosol. 5-O-(1-Carboxyvinyl)-3-phosphoshikimate phosphate-lyase (EC 4.2.3.5), encoded by peg.68.

Genes: peg.14, peg.626, peg.1509, peg.1074, peg.68